# Cardiolipin Biosynthesis CL(i-13:0/i-15:0/i-17:0/a-15:0) (SMP0058063, PW058988)

Organism: Homo sapiens
Category: Disease

## Description
Cardiolipin (CL) is an important component of the inner mitochondrial membrane where it constitutes about 20% of the total lipid composition. It is essential for the optimal function of numerous enzymes that are involved in mitochondrial energy metabolism. (Wikipedia) Cardiolipin biosynthesis occurs mainly in the mitochondria, but there also exists an alternative synthesis route for CDP-diacylglycerol that takes place in the endoplasmic reticulum. This second route may supplement this pathway. All membrane-localized enzymes are coloured dark green in the image. First, dihydroxyacetone phosphate (or glycerone phosphate) from glycolysis is used by the cytosolic enzyme glycerol-3-phosphate dehydrogenase [NAD(+)] to synthesize sn-glycerol 3-phosphate. Second, the mitochondrial outer membrane enzyme glycerol-3-phosphate acyltransferase esterifies an acyl-group to the sn-1 position of sn-glycerol 3-phosphate to form 1-acyl-sn-glycerol 3-phosphate (lysophosphatidic acid or LPA). Third, the enzyme 1-acyl-sn-glycerol-3-phosphate acyltransferase converts LPA into phosphatidic acid (PA or 1,2-diacyl-sn-glycerol 3-phosphate) by esterifying an acyl-group to the sn-2 position of the glycerol backbone. PA is then transferred to the inner mitochondrial membrane to continue cardiolipin synthesis. Fourth, magnesium-dependent phosphatidate cytidylyltransferase catalyzes the conversion of PA into CDP-diacylglycerol. Fifth, CDP-diacylglycerol--glycerol-3-phosphate 3-phosphatidyltransferase synthesizes phosphatidylglycerophosphate (PGP). Sixth, phosphatidylglycerophosphatase and protein-tyrosine phosphatase dephosphorylates PGP to form phosphatidylglycerol (PG). Last, cardiolipin synthase catalyzes the synthesis of cardiolipin by transferring a phosphatidyl group from a second CDP-diacylglycerol to PG. It requires a divalent metal cation cofactor. Newly synthesized cardiolipins undergo remodeling, a process carried out by the enzyme tafazzin. A mutated tafazzin gene disrupts this post-synthetic remodeling and causes Barth syndrome (BTHS), an X-linked human disease (PMID: 16973164). BTHS patients seem to lack acyl specificity and consequently, many potential cardiolipin species can exist (PMID: 16226238).

## Reactions and transport
1. NADH + Dihydroxyacetone phosphate + Hydrogen Ion => NAD + Glycerol 3-phosphate; catalyst: Glycerol-3-phosphate dehydrogenase [NAD(+)], cytoplasmic (GPD1)
2. Isotridecanoyl-CoA + Glycerol 3-phosphate => Coenzyme A + LPA(i-13:0/0:0); catalyst: Glycerol-3-phosphate acyltransferase 1, mitochondrial (GPAM)
3. LPA(i-13:0/0:0) + Isopentadecanoyl-CoA => Coenzyme A + PA(i-13:0/i-15:0); catalyst: 1-acyl-sn-glycerol-3-phosphate acyltransferase epsilon (AGPAT5)
4. PA(i-13:0/i-15:0) + Cytidine triphosphate => CDP-DG(i-13:0/i-15:0) + Pyrophosphate; catalyst: Phosphatidate cytidylyltransferase 2 (CDS2); EC 2.7.7.41
5. CDP-DG(i-13:0/i-15:0) + Glycerol 3-phosphate => Cytidine monophosphate + PGP(i-13:0/i-15:0); catalyst: CDP-diacylglycerol--glycerol-3-phosphate 3-phosphatidyltransferase, mitochondrial (PGS1); EC 2.7.8.5
6. Water + PGP(i-13:0/i-15:0) => PG(i-13:0/i-15:0) + Phosphate; catalyst: Phosphatidylglycerophosphatase and protein-tyrosine phosphatase 1 (PTPMT1)
7. PG(i-13:0/i-15:0) + CDP-DG(i-17:0/a-15:0) => Cytidine monophosphate + CL(i-13:0/i-15:0/i-17:0/a-15:0); catalyst: Cardiolipin synthase (CRLS1)

## Linked pathways
Glycolysis via Dihydroxyacetone phosphate

## Proteins
Phosphatidate cytidylyltransferase 2 (CDS2, O95674); Cardiolipin synthase (CRLS1, Q9UJA2); CDP-diacylglycerol--glycerol-3-phosphate 3-phosphatidyltransferase, mitochondrial (PGS1, Q32NB8); Glycerol-3-phosphate acyltransferase 1, mitochondrial (GPAM, Q9HCL2); Glycerol-3-phosphate dehydrogenase [NAD(+)], cytoplasmic (GPD1, P21695); Phosphatidylglycerophosphatase and protein-tyrosine phosphatase 1 (PTPMT1, Q8WUK0); 1-acyl-sn-glycerol-3-phosphate acyltransferase epsilon (AGPAT5, Q9NUQ2)

## Metabolites
CDP-DG(i-13:0/i-15:0); CDP-DG(i-17:0/a-15:0); CL(i-13:0/i-15:0/i-17:0/a-15:0); Coenzyme A; Cytidine monophosphate; Cytidine triphosphate; Dihydroxyacetone phosphate; Glycerol 3-phosphate; Hydrogen Ion; Isopentadecanoyl-CoA; Isotridecanoyl-CoA; LPA(i-13:0/0:0); NAD; NADH; PA(i-13:0/i-15:0); PG(i-13:0/i-15:0); PGP(i-13:0/i-15:0); Phosphate; Pyrophosphate; Water

## References
PMID 16678169, PMID 21173190, PMID 22409430, PMID 18238778, PMID 16460752, PMID 24549054, PMID 7772607, PMID 14702039, PMID 17974005